AGORA2 Klebsiella pneumoniae UHKPC24: Nucleotide sugar metabolism
Organism: Klebsiella pneumoniae UHKPC24
6 reactions and 11 genes.
Reactions are grouped by the subsystem they have in other AGORA2 strains.

reaction | equation | compartment | EC | gene rule | PMID
GTP:alpha-D-glucose-1-phosphate guanylyltransferase | D-Glucose 1-phosphate + GTP + proton => GDP-glucose + Diphosphate | cytoplasm | - | WP_002898180.1 or HK35_RS10810 | -
CDP-3,6-dideoxy-D-glucose 2-epimerase | CDP-3,6-dideoxy-D-glucose <=> CDP-3,6-dideoxy-D-mannose | cytoplasm | - | HK35_RS07585 | -
ADP:glucose-1-phosphate adenylyltransferase | ADP + D-Glucose 1-phosphate + proton <=> ADP alpha-D-glucoside(2-) + hydrogenphosphate | cytoplasm | - | WP_002915159.1 | -
Glucose-1-Phosphate Thymidylyltransferase | dTTP + D-Glucose 1-phosphate + proton => dTDP-glucose(2-) + Diphosphate | cytoplasm | 2.7.7.24 | WP_002883307.1 or HK35_RS07600 | -
DTDPglucose 4, 6-Dehydratase | dTDP-glucose(2-) => dTDP-4-dehydro-6-deoxy-alpha-D-glucose(2-) + Water | cytoplasm | 4.2.1.46 | HK35_RS07595 or WP_002883303.1 or HK35_RS01310 | -
ATP:D-ribose-5-phosphate 1-phosphotransferase | ATP + alpha-D-Ribose 5-phosphate <=> ADP + proton + D-Ribose 1,5-bisphosphate | cytoplasm | - | WP_002910100.1 or HK35_RS04325 | -

Genes: WP_002898180.1, HK35_RS10810, HK35_RS07585, WP_002915159.1, WP_002883307.1, HK35_RS07600, WP_002910100.1, HK35_RS04325, HK35_RS07595, WP_002883303.1, HK35_RS01310